Lysine biosynthesis - Helicobacter pylori Puno135
KEGG pathway heu00300
Organism: Helicobacter pylori Puno135 (Prokaryotes > Bacteria > Campylobacterota > Helicobacter)
Genes are placed on KEGG's reference pathway by orthology. The organism may not use every step.
Class: Metabolism > Amino acid metabolism

[Lysine biosynthesis, succinyl-DAP pathway, aspartate => lysine (module M00016, partly present)]
1) L-Aspartate => 4-Phospho-L-aspartate. ATP + L-Aspartate <=> ADP + 4-Phospho-L-aspartate (R00480, EC 2.7.2.4). Catalysed by aspartate kinase: HPPN135_06300.
2) 4-Phospho-L-aspartate => L-Aspartate 4-semialdehyde. L-Aspartate 4-semialdehyde + Orthophosphate + NADP+ <=> 4-Phospho-L-aspartate + NADPH + H+ (R02291, EC 1.2.1.11). Catalysed by aspartate-semialdehyde dehydrogenase: HPPN135_06100.
3) L-Aspartate 4-semialdehyde => (2S,4S)-4-Hydroxy-2,3,4,5-tetrahydrodipicolinate. L-Aspartate 4-semialdehyde + Pyruvate <=> (2S,4S)-4-Hydroxy-2,3,4,5-tetrahydrodipicolinate + H2O (R10147, EC 4.3.3.7). Catalysed by 4-hydroxy-tetrahydrodipicolinate synthase: HPPN135_02220.
4) (2S,4S)-4-Hydroxy-2,3,4,5-tetrahydrodipicolinate => 2,3,4,5-Tetrahydrodipicolinate. 2,3,4,5-Tetrahydrodipicolinate + NAD+ + H2O <=> (2S,4S)-4-Hydroxy-2,3,4,5-tetrahydrodipicolinate + NADH + H+ (R04198, EC 1.17.1.8). Catalysed by 4-hydroxy-tetrahydrodipicolinate reductase: HPPN135_02495. Alternatively: 2,3,4,5-Tetrahydrodipicolinate + NADP+ + H2O <=> (2S,4S)-4-Hydroxy-2,3,4,5-tetrahydrodipicolinate + NADPH + H+ (R04199, EC 1.17.1.8). Catalysed by 4-hydroxy-tetrahydrodipicolinate reductase: HPPN135_02495.
5) 2,3,4,5-Tetrahydrodipicolinate => N-Succinyl-2-L-amino-6-oxoheptanedioate. Succinyl-CoA + 2,3,4,5-Tetrahydrodipicolinate + H2O <=> CoA + N-Succinyl-2-L-amino-6-oxoheptanedioate (R04365, EC 2.3.1.117). Catalysed by 2,3,4,5-tetrahydropyridine-2,6-dicarboxylate N-succinyltransferase: HPPN135_03100.
6) N-Succinyl-2-L-amino-6-oxoheptanedioate <=> N-Succinyl-LL-2,6-diaminoheptanedioate. Reaction R04475. No gene is listed for this step.
7) N-Succinyl-LL-2,6-diaminoheptanedioate => LL-2,6-Diaminoheptanedioate. N-Succinyl-LL-2,6-diaminoheptanedioate + H2O <=> Succinate + LL-2,6-Diaminoheptanedioate (R02734, EC 3.5.1.18). Catalysed by succinyl-diaminopimelate desuccinylase: HPPN135_01085.
8) LL-2,6-Diaminoheptanedioate <=> meso-2,6-Diaminoheptanedioate (R02735, EC 5.1.1.7). Catalysed by diaminopimelate epimerase: dapF (HPPN135_02790).
9) meso-2,6-Diaminoheptanedioate => L-Lysine. meso-2,6-Diaminoheptanedioate <=> L-Lysine + CO2 (R00451, EC 4.1.1.20). Catalysed by diaminopimelate decarboxylase: HPPN135_01495.

[Further reactions]
* meso-2,6-Diaminoheptanedioate => UDP-N-acetylmuramoyl-L-alanyl-gamma-D-glutamyl-meso-2,6-diaminopimelate. ATP + UDP-N-acetylmuramoyl-L-alanyl-D-glutamate + meso-2,6-Diaminoheptanedioate <=> ADP + Orthophosphate + UDP-N-acetylmuramoyl-L-alanyl-gamma-D-glutamyl-meso-2,6-diaminopimelate (R02788, EC 6.3.2.13). Catalysed by UDP-N-acetylmuramoyl-L-alanyl-D-glutamate--2,6-diaminopimelate ligase: murE (HPPN135_07565).
* UDP-N-acetylmuramoyl-L-alanyl-gamma-D-glutamyl-meso-2,6-diaminopimelate => UDP-N-acetylmuramoyl-L-alanyl-D-glutamyl-6-carboxy-L-lysyl-D-alanyl-D-alanine. ATP + UDP-N-acetylmuramoyl-L-alanyl-gamma-D-glutamyl-meso-2,6-diaminopimelate + D-Alanyl-D-alanine <=> ADP + Orthophosphate + UDP-N-acetylmuramoyl-L-alanyl-D-glutamyl-6-carboxy-L-lysyl-D-alanyl-D-alanine (R04617, EC 6.3.2.10). Catalysed by UDP-N-acetylmuramoyl-tripeptide--D-alanyl-D-alanine ligase: HPPN135_03645.
* L-Homoserine <=> L-Aspartate 4-semialdehyde. L-Homoserine + NAD+ <=> L-Aspartate 4-semialdehyde + NADH + H+ (R01773, EC 1.1.1.3). Catalysed by homoserine dehydrogenase: HPPN135_04045.
* L-Homoserine <=> L-Aspartate 4-semialdehyde. L-Homoserine + NADP+ <=> L-Aspartate 4-semialdehyde + NADPH + H+ (R01775, EC 1.1.1.3). Catalysed by homoserine dehydrogenase: HPPN135_04045.
